KBase model GCF_001750165.1, a genome-scale metabolic model of Pseudoalteromonas luteoviolacea: subsystems with one or two reactions
The model file names no subsystems; reactions are grouped by the subsystem or pathway that their identifiers have in BiGG, VMH, KEGG or MetaCyc, so a group may be only a fragment of its pathway.

1. Isochorismate pyruvate-hydrolase, EC 3.3.2.1
   H2O + Isochorismate → Pyruvate + 2,3-Dihydroxy-2,3-dihydrobenzoate  (cytosol)
   Genes: S4054249_RS03060 and S4054249_RS22010
Subsystem: Biosynthesis of siderophore group nonribosomal peptides

1. Sulfate adenyltransferase
   H2O + ATP + GTP + Sulfate ⇌ Phosphate + PPi + GDP + H+ + APS  (cytosol)
   Genes: S4054249_RS19620 and S4054249_RS19615
2. O3-acetyl-L-serine:thiosulfate 2-amino-2-carboxyethyltransferase (reducing, L-cysteine-forming), EC 2.5.1.47, 2.5.1.49
   H2S2O3 + O-Acetyl-L-serine + trdrd → Acetate + H+ + Sulfite + L-Cysteine + trdox  (cytosol)
   Genes: S4054249_RS03040 and S4054249_RS15370
Subsystem: Cysteine Metabolism

1. D-arabinose-5-phosphate aldose-ketose-isomerase, EC 5.3.1.13
   D-Arabinose5-phosphate ⇌ D-Ribulose5-phosphate  (cytosol)
   Genes: S4054249_RS19035
Subsystem: superpathway of (Kdo)2-lipid A biosynthesis

1. diphosphate phosphohydrolase, EC 3.6.1.1
   H2O + PPi → 2 Phosphate + H+  (cytosol)
   Genes: S4054249_RS19280
Subsystem: (aminomethyl)phosphonate degradation

1. heptosyltransferase I (LPS core synthesis), EC 2.4.-.-
   3 H+ + kdo2-lipid a + ADP-L-glycero-D-manno-heptose ⇌ ADP + heptosyl-kdo2-lipidA  (cytosol)
   Genes: S4054249_RS04735
2. heptosyltransferase II (LPS core synthesis), EC 2.-.-.-
   ADP-L-glycero-D-manno-heptose + heptosyl-kdo2-lipidA → ADP + heptosyl-heptosyl-kdo2-lipidA  (cytosol)
Subsystem: Lipid A-core biosynthesis (E. coli K-12)

1. ATP:acetate phosphotransferase, EC 2.7.2.1, 2.7.2.15
   ATP + Acetate ⇌ ADP + Acetylphosphate  (cytosol)
   Genes: S4054249_RS12145
2. acetyl-CoA:phosphate acetyltransferase, EC 2.3.1.8
   Phosphate + Acetyl-CoA ⇌ CoA + Acetylphosphate  (cytosol)
   Genes: S4054249_RS12150
Subsystem: Taurine and hypotaurine metabolism

1. 1-hydroxy-2-naphthoate,NADH:oxygen oxidoreductase (2-hydroxylating, decarboxylating), EC 1.14.13.1, 1.14.13.135
   NADH + O2 + 2 H+ + 1-Hydroxy-2-naphthoate → H2O + NAD + CO2 + 1,2-Naphthalenediol  (cytosol)
   Genes: S4054249_RS07360
Subsystem: Polycyclic aromatic hydrocarbon degradation

1. dihydroorotic acid (menaquinone-8), EC 1.3.3.1
   S-Dihydroorotate + Menaquinone 8 → Orotate + Menaquinol 8  (cytosol)
   Genes: S4054249_RS11600 and S4054249_RS12390
Subsystem: Purine and Pyrimidine Biosynthesis

1. UDP-N-acetyl-D-mannosamine:N-acetyl-beta-D-glucosaminyldiphosphoundecaprenol beta-1,4-N-acetylmannosaminyltransferase, EC 2.4.1.187
   UDP-N-acetyl-D-mannosamine + Undecaprenyl diphospho N-acetyl-glucosamine ⇌ UDP + N-Acetyl-beta-D-mannosaminyl-1,4-N-acetyl-D- glucosaminyldiphosphoundecaprenol  (cytosol)
   Genes: S4054249_RS17005
Subsystem: poly(ribitol phosphate) wall teichoic acid biosynthesis I (B. subtilis)

1. (5-Glutamyl)-peptide:amino-acid 5-glutamyltransferase, EC 2.3.2.2
   L-Glutamate + L-3-Cyanoalanine ⇌ H2O + gamma-Glutamyl-beta-cyanoalanine  (cytosol)
   Genes: S4054249_RS10285
Subsystem: Cyanoamino acid metabolism

1. trans-hexaprenyltranstransferase, EC 2.5.1.-, 2.5.1.30
   Isopentenyldiphosphate + all-trans-Hexaprenyl diphosphate → PPi + H+ + all-trans-Heptaprenyl diphosphate  (cytosol)
   Genes: S4054249_RS03290
Subsystem: Teichoic acid biosynthesis

1. acyl-CoA:sn-glycerol-3-phosphate 1-O-acyltransferase, EC 2.3.1.15
   Glycerol-3-phosphate + strcoa → CoA + 1-octadecanoyl-sn-glycerol 3-phosphate  (cytosol)
   Genes: S4054249_RS01165 or (S4054249_RS14455 and S4054249_RS04810)
Subsystem: superpathway of phospholipid biosynthesis I (bacteria)

1. Sedoheptulose 1,7-bisphosphate D-glyceraldehyde-3-phosphate-lyase, EC 4.1.2.-, 4.1.2.13
   Sedoheptulose 1,7-bisphosphate ⇌ Glycerone-phosphate + D-Erythrose4-phosphate  (cytosol)
   Genes: S4054249_RS03585
2. D-Fructose 6-phosphate:D-glyceraldehyde-3-phosphate glycolaldehyde transferase, EC 2.2.1.1
   D-fructose-6-phosphate + Glyceraldehyde3-phosphate ⇌ D-Xylulose5-phosphate + D-Erythrose4-phosphate  (cytosol)
   Genes: S4054249_RS05710 or S4054249_RS06240 or S4054249_RS06245
Subsystem: Carbon fixation in photosynthetic organisms

1. Undecaprenyl-diphospho-N-acetylmuramoyl-(N-acetylglucosamine)-, EC 6.3.1.2
   ATP + NH3 + Undecaprenyl-diphospho-N-acetylmuramoyl-(N-acetylglucosamine)-L-alanyl-D-glutamyl-L-lysyl-D-alanyl-D-alanine → ADP + Phosphate + H+ + Undecaprenyl-diphospho-N-acetylmuramoyl-(N-acetylglucosamine)-L-alanyl-D-glutaminyl-L-lysyl-D-alanyl-D-alanine  (cytosol)
   Genes: S4054249_RS01085
Subsystem: Peptidoglycan Metabolism

1. Acylamide aminohydrolase, EC 3.5.1.4
   H2O + Benzamide → NH3 + Benzoate  (cytosol)
   Genes: S4054249_RS11105 and S4054249_RS00565
2. 4-Nitrophenyl phosphate phosphohydrolase, EC 3.1.3.1, 3.1.3.2, 3.1.3.41
   H2O + 4-Nitrophenyl phosphate → Phosphate + PNP  (cytosol)
   Genes: S4054249_RS05785 and S4054249_RS18825 and S4054249_RS21430 and S4054249_RS07170 and S4054249_RS13985 and S4054249_RS13440 and S4054249_RS18895 and S4054249_RS22725 and S4054249_RS10130 and S4054249_RS23420 and S4054249_RS22630 and S4054249_RS07445
Subsystem: Aminobenzoate degradation

1. UTP:alpha-D-glucose-1-phosphate uridylyltransferase, EC 2.7.7.9
   UTP + Glucose-1-phosphate ⇌ PPi + UDP-glucose  (cytosol)
   Genes: S4054249_RS03325
2. 2,5-dioxopentanoate:NADP+ 5-oxidoreductase, EC 1.2.1.26, 1.2.1.3
   H2O + NADP + 2,5-Dioxopentanoate → NADPH + 2-Oxoglutarate + 2 H+  (cytosol)
   Genes: S4054249_RS08030
Subsystem: Pentose and glucuronate interconversions

1. ATP:D-tagatose-6-phosphate 1-phosphotransferase, EC 2.7.1.11, 2.7.1.144, 2.7.1.56
   ATP + D-Tagatose 6-phosphate ⇌ ADP + H+ + D-Tagatose 1,6-biphosphate  (cytosol)
   Genes: S4054249_RS05780
2. UDPglucose 4-epimerase, EC 5.1.3.2
   UDP-glucose ⇌ UDP-galactose  (cytosol)
   Genes: S4054249_RS18500 and S4054249_RS09650 and S4054249_RS19375 and S4054249_RS18575
Subsystem: Galactose metabolism

1. ATP:lipoate adenylyltransferase, EC 2.7.7.63
   ATP + Lipoate ⇌ PPi + Lipoyl-AMP  (cytosol)
   Genes: S4054249_RS03005
Subsystem: Lipoic acid metabolism

1. Superoxide:superoxide oxidoreductase, EC 1.15.1.1
   2 H+ + 2 O2- → O2 + H2O2  (cytosol)
   Genes: S4054249_RS21645 or S4054249_RS14790 or S4054249_RS02760
Subsystem: superoxide radicals degradation

1. fumarate reductase, EC 1.3.99.1
   Fumarate + Menaquinol 8 ⇌ Succinate + Menaquinone 8  (cytosol)
   Genes: S4054249_RS12080 or (S4054249_RS12085 and S4054249_RS02865 and S4054249_RS12090) or (S4054249_RS12080 and S4054249_RS12075)
2. fumarate reductase, EC 1.3.99.1
   Fumarate + 2-Demethylmenaquinol 8 ⇌ Succinate + 2-Demethylmenaquinone 8  (cytosol)
   Genes: S4054249_RS12080 or (S4054249_RS12085 and S4054249_RS02865 and S4054249_RS12090) or (S4054249_RS12080 and S4054249_RS12075)
Subsystem: Citric Acid Cycle

1. salicylate,NADH:oxygen oxidoreductase (1-hydroxylating, decarboxylating), EC 1.14.13.1
   NADH + O2 + 2 H+ + SALC → H2O + NAD + CO2 + Catechol  (cytosol)
   Genes: S4054249_RS07360
Subsystem: Dioxin degradation

1. Farnesyl diphosphate:Isopentenyl diphosphate farnesyl cistransferase, EC 2.5.1.-
   Isopentenyldiphosphate + Farnesyldiphosphate → PPi + H+ + trans,trans,cis-Geranylgeranyl diphosphate  (cytosol)
   Genes: S4054249_RS06635
Subsystem: rubber biosynthesis

1. acyl-CoA dehydrogenase (hexadecanoyl-CoA)
   NADH + H+ + (2E)-Hexadecenoyl-CoA → NAD + Palmitoyl-CoA  (cytosol)
   Genes: S4054249_RS21925 and S4054249_RS17115
Subsystem: Lipids

1. rxn11040, EC 1.1.1.343, 1.1.1.44
   NAD + 6-Phospho-D-gluconate ⇌ NADH + CO2 + D-Ribulose5-phosphate  (cytosol)
   Genes: S4054249_RS10920
Subsystem: heterolactic fermentation

1. F(1)-ATPase, EC 3.6.3.14, 7.1.2.2
   ADP [cytosol] + Phosphate [cytosol] + 4 H+ [extracellular space] ⇌ H2O [cytosol] + ATP [cytosol] + 3 H+ [cytosol]
   Genes: S4054249_RS20745 and S4054249_RS20740 and S4054249_RS20765 and S4054249_RS20735 and S4054249_RS20725 and S4054249_RS20730
Subsystem: ATP biosynthesis

1. S-adenosyl-L-methionine:uroporphyrinogen-III C-methyltransferase, EC 2.1.1.107
   S-Adenosyl-L-methionine + UroporphyrinogenIII ⇌ S-Adenosyl-homocysteine + H+ + Precorrin 1  (cytosol)
   Genes: S4054249_RS19610
2. S-adenosyl-L-methionine:precorrin-1 C-methyltransferase, EC 2.1.1.107
   S-Adenosyl-L-methionine + Precorrin 1 ⇌ S-Adenosyl-homocysteine + Precorrin 2  (cytosol)
   Genes: S4054249_RS19610
Subsystem: adenosylcobalamin biosynthesis II (aerobic)

1. alanine racemase, EC 5.1.1.1
   L-Alanine ⇌ D-Alanine  (cytosol)
   Genes: S4054249_RS01755
2. D-AlanineD-Alanine ligase (ADP-forming), EC 6.3.2.4
   ATP + 2 D-Alanine → ADP + Phosphate + H+ + Ala-Ala  (cytosol)
Subsystem: D-Alanine metabolism

1. Acetoacetate:CoA ligase (AMP-forming), EC 6.2.1.16
   ATP + CoA + Acetoacetate → PPi + AMP + H+ + Acetoacetyl-CoA  (cytosol)
   Genes: S4054249_RS23770 and S4054249_RS23765 and S4054249_RS23775 and S4054249_RS13780 and S4054249_RS01780 and S4054249_RS06205 and S4054249_RS22735 and S4054249_RS23740 and S4054249_RS00880 and S4054249_RS19845 and S4054249_RS22530 and S4054249_RS19835 and S4054249_RS23745
Subsystem: Butanoate metabolism

1. D-lactate dehydrogenase, EC 1.1.-.-, 1.1.2.4, 1.1.5.-
   D-Lactate + Ubiquinone-8 → Pyruvate + Ubiquinol-8  (cytosol)
   Genes: S4054249_RS13500 and S4054249_RS11480
Subsystem: superpathway of methylglyoxal degradation

1. (S)-3-hydroxy-3-methylglutaryl-CoA acetoacetate-lyase (acetyl-CoA-forming), EC 4.1.3.4
   HMG-CoA ⇌ Acetyl-CoA + Acetoacetate  (cytosol)
   Genes: S4054249_RS13925
2. succinyl-CoA:acetoacetate CoA-transferase, EC 2.8.3.5
   Succinyl-CoA + Acetoacetate ⇌ Succinate + Acetoacetyl-CoA  (cytosol)
   Genes: S4054249_RS13935 or S4054249_RS13930
Subsystem: Synthesis and degradation of ketone bodies

1. acetyl-CoA:acetoin O-acetyltransferase, EC 2.3.1.190
   NAD + CoA + ACTN ⇌ NADH + Acetyl-CoA + H+ + Acetaldehyde  (cytosol)
   Genes: S4054249_RS06260 and S4054249_RS06255
Subsystem: acetoin degradation

1. geranylgeranyl-diphosphate:isopentenyl-diphosphate transtransferase, EC 2.5.1.81
   Isopentenyldiphosphate + Geranylgeranyl diphosphate → PPi + H+ + pendp  (cytosol)
   Genes: S4054249_RS03290
Subsystem: ophiobolin F biosynthesis

1. UDP-N-acetyl-D-glucosamine:undecaprenyl-phosphate N-acetyl-D-glucosamine phosphotransferase, EC 2.7.8.33
   UDP-N-acetylglucosamine + Undecaprenylphosphate ⇌ UMP + Undecaprenyl diphospho N-acetyl-glucosamine  (cytosol)
   Genes: S4054249_RS18680
Subsystem: enterobacterial common antigen biosynthesis

1. fumarate reductase complex (i.e. FRD, involved in anaerobic respiration, repressed in aerobic respiration), EC 1.3.5.1, 1.3.99.1
   Succinate + Ubiquinone-8 ⇌ Fumarate + Ubiquinol-8  (cytosol)
   Genes: S4054249_RS12080 or (S4054249_RS12085 and S4054249_RS02865 and S4054249_RS12090) or (S4054249_RS12080 and S4054249_RS12075)
Subsystem: aerobic respiration I (cytochrome c)

1. PPTT, EC 2.5.1.-, 2.5.1.33
   Isopentenyldiphosphate + pendp → PPi + H+ + all-trans-Hexaprenyl diphosphate  (cytosol)
   Genes: S4054249_RS03290
Subsystem: Quinone Biosynthesis

1. trans-2-hexenoyl-CoA  reductase (NAD+), EC 1.3.1.44
   NADH + H+ + (2E)-Hexenoyl-CoA → NAD + Hexanoyl-CoA  (cytosol)
   Genes: S4054249_RS21925 and S4054249_RS17115
Subsystem: pyruvate fermentation to hexanol (engineered)

1. acyl-coenzyme A ligase, EC 6.2.1.3
   ATP + CoA + ocdca → PPi + AMP + H+ + strcoa  (cytosol)
   Genes: S4054249_RS23770 and S4054249_RS23765 and S4054249_RS13780 and S4054249_RS23745 and S4054249_RS01780 and S4054249_RS06205 and S4054249_RS23740 and S4054249_RS22735 and S4054249_RS00880 and S4054249_RS19845 and S4054249_RS22530 and S4054249_RS19835 and S4054249_RS23775
2. acyl-coenzyme A ligase, EC 6.2.1.3
   ATP + CoA + Myristic acid → PPi + AMP + H+ + Myristoyl-CoA  (cytosol)
   Genes: S4054249_RS23770 and S4054249_RS23765 and S4054249_RS13780 and S4054249_RS23745 and S4054249_RS01780 and S4054249_RS06205 and S4054249_RS23740 and S4054249_RS22735 and S4054249_RS00880 and S4054249_RS19845 and S4054249_RS22530 and S4054249_RS19835 and S4054249_RS23775
Subsystem: long-chain fatty acid activation

1. O-Succinyl-L-homoserine succinate-lyase (adding cysteine), EC 2.5.1.48
   Succinate + H+ + Cystathionine ⇌ L-Cysteine + O-Succinyl-L-homoserine  (cytosol)
   Genes: S4054249_RS01335
Subsystem: Methionine and cysteine metabolism

1. isobutyryl-CoA dehydrogenase, EC 1.3.8.-
   FADH2 + Methacrylyl-CoA → FAD + H+ + Isobutyryl-CoA  (cytosol)
   Genes: S4054249_RS13885
Subsystem: L-valine degradation I

1. 3-Hydroxy-2-methylpropanoate:NAD+ oxidoreductase, EC 1.1.1.31
   NAD + 3-Hydroxyisobutyrate ⇌ NADH + H+ + 3-Oxo-2-methylpropanoate  (cytosol)
   Genes: S4054249_RS13870 or (S4054249_RS00050 and S4054249_RS08825)
Subsystem: Valine, leucine, and isoleucine metabolism

1. Succinate:(acceptor) oxidoreductase, EC 1.3.99.1
   Fumarate + FADH2 → FAD + Succinate + H+  (cytosol)
   Genes: (S4054249_RS02865 and S4054249_RS12090) or S4054249_RS12085 or (S4054249_RS12080 and S4054249_RS12075)
Subsystem: Carbon fixation pathways in prokaryotes

1. Glycerol:NAD+ oxidoreductase, EC 1.1.1.-, 1.1.1.1, 1.1.1.21
   NAD + Glycerol ⇌ NADH + H+ + D-Glyceraldehyde  (cytosol)
   Genes: S4054249_RS06220 and S4054249_RS16205
2. D-Glyceraldehyde:NAD+ oxidoreductase, EC 1.2.1.3
   H2O + NAD + D-Glyceraldehyde → NADH + 2 H+ + Glycerate  (cytosol)
   Genes: S4054249_RS21760 and S4054249_RS25735
Subsystem: Glycerolipid metabolism

1. 2-Oxoglutarate dehydrogenase complex, EC 1.2.1.M9, 1.2.4.2, 1.8.1.4
   NAD + CoA + 2-Oxoglutarate ⇌ NADH + CO2 + Succinyl-CoA  (cytosol)
   Genes: S4054249_RS12070 or S4054249_RS12065
Subsystem: superpathway of cytosolic glycolysis (plants), pyruvate dehydrogenase and TCA cycle

1. potassium transport out via proton antiport, EC 2.A.37.-.-
   H+ [extracellular space] + K+ [cytosol] ⇌ H+ [cytosol] + K+ [extracellular space]
   Genes: S4054249_RS00070 or S4054249_RS00080
Subsystem: Channel-type facilitator

1. AMID5, EC 3.5.1.4
   H2O + Acrylamide → NH3 + Acrylate  (cytosol)
   Genes: S4054249_RS11105 and S4054249_RS00565
Subsystem: Styrene degradation

1. adenylate kinase (Inorganic triphosphate)
   AMP + Triphosphate ⇌ ADP + PPi  (cytosol)
   Genes: S4054249_RS12260
Subsystem: Nucleotide Metabolism

1. (S)-dihydroorotate:quinone oxidoreductase, EC 1.3.3.1, 1.3.5.2
   S-Dihydroorotate + Ubiquinone-8 → Orotate + Ubiquinol-8  (cytosol)
   Genes: S4054249_RS11600 and S4054249_RS12390
Subsystem: superpathway of histidine, purine, and pyrimidine biosynthesis

1. Potassium uptake, EC 1.A.1.-.-
   K+ [extracellular space] ⇌ K+ [cytosol]
   Genes: S4054249_RS18700 and S4054249_RS25110
Subsystem: Transport, Outer Membrane Porin

1. Ferredoxin:NADP+ oxidoreductase, EC 1.18.1.2
   NADP + H+ + Reducedferredoxin ⇌ NADPH + Oxidizedferredoxin  (cytosol)
   Genes: S4054249_RS24770
Subsystem: Respiration

1. ATP:Sedoheptulose 7-phosphate 1-phosphotransferase, EC 2.7.1.11
   ATP + Sedoheptulose7-phosphate ⇌ ADP + H+ + Sedoheptulose 1,7-bisphosphate  (cytosol)
   Genes: S4054249_RS05780
Subsystem: sedoheptulose bisphosphate bypass

1. pyruvate carboxy-lyase (acetaldehyde-forming), EC 4.1.1.1
   Pyruvate + H+ ⇌ CO2 + Acetaldehyde  (cytosol)
   Genes: S4054249_RS14095 and S4054249_RS16175
Subsystem: pyruvate fermentation to ethanol II

1. glycinamide ribonucleotide transformylase, EC 2.1.2.-
   ATP + Formate + GAR → ADP + Phosphate + H+ + N-Formyl-GAR  (cytosol)
   Genes: S4054249_RS00885
Subsystem: superpathway of purine nucleotides de novo biosynthesis II

1. 4-Carboxymethylbut-3-en-4-olide enol-lactonohydrolase, EC 3.1.1.24
   H2O + 3-oxoadipate-enol-lactone → H+ + 3-Oxoadipate  (cytosol)
   Genes: S4054249_RS03015
Subsystem: Benzoate degradation

1. D-glucose-6-phosphate:NADP+ 1-oxidoreductase, EC 1.1.1.363, 1.1.1.49
   NADP + D-glucose-6-phosphate ⇌ NADPH + H+ + 6-phospho-D-glucono-1-5-lactone  (cytosol)
   Genes: S4054249_RS08705
Subsystem: pentose phosphate pathway (oxidative branch) I

1. fatty-acid--CoA ligase (octadecenoate)
   ATP + CoA + octadecenoate → PPi + AMP + Octadecenoyl-CoA  (cytosol)
   Genes: S4054249_RS23770 and S4054249_RS23765 and S4054249_RS13780 and S4054249_RS23745 and S4054249_RS01780 and S4054249_RS06205 and S4054249_RS23740 and S4054249_RS22735 and S4054249_RS00880 and S4054249_RS19845 and S4054249_RS22530 and S4054249_RS19835 and S4054249_RS23775
Subsystem: Fatty acid activation

1. Amylomaltase (maltohexaose), EC 2.4.1.25
   Maltose + Maltohexaose ⇌ D-Glucose + Maltoheptaose  (cytosol)
   Genes: S4054249_RS22065
Subsystem: Alternate Carbon Metabolism

1. Fatty acid biosynthesis (n-C18:0)
   16 NADPH + 15 H+ + Acetoacetyl-ACP + 7 Malonyl-acyl-carrierprotein- → 8 H2O + 16 NADP + 7 CO2 + 7 ACP + Octadecanoyl-ACP  (cytosol)
Subsystem: Fatty acid synthesis

1. L-Aspartate-4-semialdehyde hydro-lyase (adding pyruvate and cyclizing), EC 4.2.1.52
   Pyruvate + L-Aspartate4-semialdehyde → 2 H2O + H+ + Dihydrodipicolinate  (cytosol)
Subsystem: L-lysine biosynthesis I

1. 4-Hydroxybenzaldehyde:NADP+ oxidoreductase, EC 1.2.1.7
   H2O + NADP + p-Hydroxybenzaldehyde → NADPH + 2 H+ + 4-Hydroxybenzoate  (cytosol)
Subsystem: Toluene degradation